One subsystem of AGORA2 Clostridium botulinum A2 str Kyoto, a genome-scale metabolic model of Clostridium botulinum A2 str Kyoto, version 2.01: 6 reactions and 10 genes.

- DMF|N,N-Dimethylmethanamide|N,N-Dimethylformamide + H2O <=> Dimethylamine + Formate in the cytosol. N,N-Dimethylformamide amidohydrolase, encoded by CLM_RS03460.
- CO2 + glycolaldehyde => H+ + 3-hydroxypyruvate in the cytosol. Glycoaldehyde:CO2 ligase (EC 4.1.1.40), encoded by WP_003359012.1 or WP_012705265.1 or CLM_RS09370.
- glyoxylate + H2O + NAD+ => 2 H+ + NADH + oxalate(2-) in the cytosol. Glyoxylate Oxidase, encoded by WP_012705548.1 or CLM_RS05920.
- ATP + D-glycerate => D-Glycerate 2-phosphate + ADP + H+ in the cytosol. Glycerate Kinase (EC 2.7.1.165, 2.7.1.31), encoded by CLM_RS07400.
- 2-phosphonatoglycolate(3-) + H2O => glycolate + phosphate in the cytosol. Phosphoglycolate Phosphatase (EC 3.1.3.18), encoded by CLM_RS18375 or CLM_RS15240.
- L-tartrate => H2O + Oxaloacetate in the cytosol. L(+)-tartrate dehydratase (EC 4.2.1.32), encoded by CLM_RS18520.

Subsystem: Glyoxylate and dicarboxylate metabolism